glycolate and glyoxylate degradation II in Diaphorobacter nitroreducens
Subsystem of Diaphorobacter-nitroreducens (paromita98/RECONSTRUCTION-OF-GENOME-SCALE-METABOLIC-MODEL), a genome-scale metabolic model of Diaphorobacter nitroreducens. It holds 3 reactions and 3 genes.

1. Glycolate oxidase (rxn08655_c0), EC 1.1.99.14
   Glycolate + Ubiquinone-8 => Glyoxalate + Ubiquinol-8  (cytosol)
   Genes: NZ_CP016278_1_3042145_3040916 and NZ_CP016278_1_3044060_3042978

2. acetyl-CoA:glyoxylate C-acetyltransferase (thioester-hydrolysing, carboxymethyl-forming) (rxn00330_c0), EC 2.3.3.9, 4.1.3.2
   H2O + Glyoxalate + Acetyl-CoA => H+ + CoA + L-Malate  (cytosol)
   Genes: NZ_CP016278_1_2904735_2906897
   KEGG R00472; MetaNetX MNXR101347

3. Glycolate:(FAD) 2-oxidoreductase (rxn11933_c0), EC 1.1.99.14
   H+ + FAD + Glycolate => Glyoxalate + FADH2  (cytosol)
   Genes: NZ_CP016278_1_3042145_3040916 and NZ_CP016278_1_3044060_3042978